# Biosynthesis of secondary metabolites - Helicobacter pylori PeCan4 (part 1 of 2)
KEGG pathway hpc01110
Organism: Helicobacter pylori PeCan4 (Prokaryotes > Bacteria > Campylobacterota > Helicobacter)
Derived from the reference map by orthology, which does not show that the pathway is active here.
Class: Pathway map

Heme biosynthesis, plants and bacteria, glutamate => heme (module M00121, complete in this genome)
1. L-Glutamate <=> L-Glutamyl-tRNA(Glu). tRNA(Glu) + L-Glutamate + ATP <=> L-Glutamyl-tRNA(Glu) + Diphosphate + AMP (R05578, EC 6.1.1.17). Catalysed by glutamyl-tRNA synthetase: gltX (HPPC_02285), HPPC_03575.
2. L-Glutamyl-tRNA(Glu) <=> (S)-4-Amino-5-oxopentanoate. L-Glutamyl-tRNA(Glu) + NADPH + H+ <=> (S)-4-Amino-5-oxopentanoate + tRNA(Glu) + NADP+ (R04109, EC 1.2.1.70). Catalysed by glutamyl-tRNA reductase: hemA (HPPC_01210).
3. (S)-4-Amino-5-oxopentanoate <=> 5-Aminolevulinate. 5-Aminolevulinate <=> (S)-4-Amino-5-oxopentanoate (R02272, EC 5.4.3.8). Catalysed by glutamate-1-semialdehyde 2,1-aminomutase: HPPC_01555.
4. 5-Aminolevulinate <=> Porphobilinogen. 2 5-Aminolevulinate <=> Porphobilinogen + 2 H2O (R00036, EC 4.2.1.24). Catalysed by porphobilinogen synthase: HPPC_00830.
5. Porphobilinogen <=> Hydroxymethylbilane. 4 Porphobilinogen + H2O <=> Hydroxymethylbilane + 4 Ammonia (R00084, EC 2.5.1.61). Catalysed by hydroxymethylbilane synthase: hemC (HPPC_01200).
6. Hydroxymethylbilane <=> Uroporphyrinogen III. Hydroxymethylbilane <=> Uroporphyrinogen III + H2O (R03165, EC 4.2.1.75). Catalysed by uroporphyrinogen-III synthase: hemD (HPPC_05980).
7. Uroporphyrinogen III <=> Coproporphyrinogen III. Uroporphyrinogen III <=> Coproporphyrinogen III + 4 CO2 (R03197, EC 4.1.1.37). Catalysed by uroporphyrinogen decarboxylase: hemE (HPPC_03050).
8. Coproporphyrinogen III <=> Protoporphyrinogen IX. Coproporphyrinogen III + 2 S-Adenosyl-L-methionine <=> Protoporphyrinogen IX + 2 CO2 + 2 L-Methionine + 2 5'-Deoxyadenosine (R06895, EC 1.3.98.3). Catalysed by oxygen-independent coproporphyrinogen III oxidase: HPPC_03460.
9. Protoporphyrinogen IX => Protoporphyrin. Protoporphyrinogen IX + 3 Acceptor <=> Protoporphyrin + 3 Reduced acceptor (R12605, EC 1.3.99.-). Catalysed by protoporphyrinogen IX oxidase: HPPC_07280.
10. Protoporphyrin <=> Heme. Protoporphyrin + Fe2+ <=> Heme + 2 H+ (R00310, EC 4.98.1.1). Catalysed by protoporphyrin/coproporphyrin ferrochelatase: hemH (HPPC_05235).

Shikimate pathway, phosphoenolpyruvate + erythrose-4P => chorismate (module M00022, complete in this genome)
1. Phosphoenolpyruvate + D-Erythrose 4-phosphate <=> 2-Dehydro-3-deoxy-D-arabino-heptonate 7-phosphate. Phosphoenolpyruvate + D-Erythrose 4-phosphate + H2O <=> 2-Dehydro-3-deoxy-D-arabino-heptonate 7-phosphate + Orthophosphate (R01826, EC 2.5.1.54). Catalysed by 3-deoxy-7-phosphoheptulonate synthase: HPPC_00675.
2. 2-Dehydro-3-deoxy-D-arabino-heptonate 7-phosphate <=> 3-Dehydroquinate. 2-Dehydro-3-deoxy-D-arabino-heptonate 7-phosphate <=> 3-Dehydroquinate + Orthophosphate (R03083, EC 4.2.3.4). Catalysed by 3-dehydroquinate synthase: aroB (HPPC_01435).
3. 3-Dehydroquinate <=> 3-Dehydroshikimate. 3-Dehydroquinate <=> 3-Dehydroshikimate + H2O (R03084, EC 4.2.1.10). Catalysed by 3-dehydroquinate dehydratase II: HPPC_02065.
4. 3-Dehydroshikimate <=> Shikimate. Shikimate + NADP+ <=> 3-Dehydroshikimate + NADPH + H+ (R02413, EC 1.1.1.25). Catalysed by shikimate dehydrogenase: aroE (HPPC_06135).
5. Shikimate <=> Shikimate 3-phosphate. ATP + Shikimate <=> ADP + Shikimate 3-phosphate (R02412, EC 2.7.1.71). Catalysed by shikimate kinase: aroK (HPPC_00800).
6. Shikimate 3-phosphate <=> 5-O-(1-Carboxyvinyl)-3-phosphoshikimate. Phosphoenolpyruvate + Shikimate 3-phosphate <=> Orthophosphate + 5-O-(1-Carboxyvinyl)-3-phosphoshikimate (R03460, EC 2.5.1.19). Catalysed by 3-phosphoshikimate 1-carboxyvinyltransferase: HPPC_05100.
7. 5-O-(1-Carboxyvinyl)-3-phosphoshikimate <=> Chorismate. 5-O-(1-Carboxyvinyl)-3-phosphoshikimate <=> Chorismate + Orthophosphate (R01714, EC 4.2.3.5). Catalysed by chorismate synthase: HPPC_03470.

Tryptophan biosynthesis, chorismate => tryptophan (module M00023, complete in this genome)
1. Chorismate <=> Anthranilate. Chorismate + Ammonia <=> Anthranilate + Pyruvate + H2O (R00985, EC 4.1.3.27). Catalysed by anthranilate synthase component I: HPPC_06305; anthranilate synthase component II: HPPC_06300. Alternatively: Chorismate + L-Glutamine <=> Anthranilate + Pyruvate + L-Glutamate (R00986, EC 4.1.3.27). Catalysed by anthranilate synthase component I: HPPC_06305; anthranilate synthase component II: HPPC_06300.
2. Anthranilate <=> N-(5-Phospho-D-ribosyl)anthranilate. N-(5-Phospho-D-ribosyl)anthranilate + Diphosphate <=> Anthranilate + 5-Phospho-alpha-D-ribose 1-diphosphate (R01073, EC 2.4.2.18). Catalysed by anthranilate phosphoribosyltransferase: trpD (HPPC_06295).
3. N-(5-Phospho-D-ribosyl)anthranilate <=> 1-(2-Carboxyphenylamino)-1-deoxy-D-ribulose 5-phosphate (R03509, EC 5.3.1.24). Catalysed by indole-3-glycerol phosphate synthase / phosphoribosylanthranilate isomerase: HPPC_06290.
4. 1-(2-Carboxyphenylamino)-1-deoxy-D-ribulose 5-phosphate <=> Indoleglycerol phosphate. 1-(2-Carboxyphenylamino)-1-deoxy-D-ribulose 5-phosphate <=> Indoleglycerol phosphate + CO2 + H2O (R03508, EC 4.1.1.48). Catalysed by indole-3-glycerol phosphate synthase: HPPC_01400; indole-3-glycerol phosphate synthase / phosphoribosylanthranilate isomerase: HPPC_06290.
5. Indoleglycerol phosphate <=> L-Tryptophan. L-Serine + Indoleglycerol phosphate <=> L-Tryptophan + D-Glyceraldehyde 3-phosphate + H2O (R02722, EC 4.2.1.20). Catalysed by tryptophan synthase alpha chain: trpA (HPPC_06280); tryptophan synthase beta chain: HPPC_06285.

Threonine biosynthesis, aspartate => homoserine => threonine (module M00018, complete in this genome)
1. L-Aspartate <=> 4-Phospho-L-aspartate. ATP + L-Aspartate <=> ADP + 4-Phospho-L-aspartate (R00480, EC 2.7.2.4). Catalysed by aspartate kinase: HPPC_06005.
2. 4-Phospho-L-aspartate <=> L-Aspartate 4-semialdehyde. L-Aspartate 4-semialdehyde + Orthophosphate + NADP+ <=> 4-Phospho-L-aspartate + NADPH + H+ (R02291, EC 1.2.1.11). Catalysed by aspartate-semialdehyde dehydrogenase: HPPC_05810.
3. L-Aspartate 4-semialdehyde <=> L-Homoserine. L-Homoserine + NAD+ <=> L-Aspartate 4-semialdehyde + NADH + H+ (R01773, EC 1.1.1.3). Catalysed by homoserine dehydrogenase: HPPC_04160. Alternatively: L-Homoserine + NADP+ <=> L-Aspartate 4-semialdehyde + NADPH + H+ (R01775, EC 1.1.1.3). Catalysed by homoserine dehydrogenase: HPPC_04160.
4. L-Homoserine <=> O-Phospho-L-homoserine. ATP + L-Homoserine <=> ADP + O-Phospho-L-homoserine (R01771, EC 2.7.1.39). Catalysed by homoserine kinase: HPPC_02000.
5. O-Phospho-L-homoserine <=> L-Threonine. O-Phospho-L-homoserine + H2O <=> L-Threonine + Orthophosphate (R01466, EC 4.2.3.1). Catalysed by threonine synthase: HPPC_00500.

Cysteine biosynthesis, serine => cysteine (module M00021, complete in this genome)
1. L-Serine <=> O-Acetyl-L-serine. L-Serine + Acetyl-CoA <=> O-Acetyl-L-serine + CoA (R00586, EC 2.3.1.30). Catalysed by serine O-acetyltransferase: HPPC_05920.
2. O-Acetyl-L-serine + Hydrogen sulfide <=> L-Cysteine. O-Acetyl-L-serine + Hydrogen sulfide <=> L-Cysteine + Acetate (R00897, EC 2.5.1.47). Catalysed by cysteine synthase: HPPC_00545.

Riboflavin biosynthesis, plants and bacteria, GTP => riboflavin/FMN/FAD (module M00125, partly present)
1. GTP <=> 2,5-Diamino-6-(5-phospho-D-ribosylamino)pyrimidin-4(3H)-one. GTP + 4 H2O <=> Formate + 2,5-Diamino-6-(5-phospho-D-ribosylamino)pyrimidin-4(3H)-one + 2 Orthophosphate (R00425, EC 3.5.4.25). Catalysed by GTP cyclohydrolase II: ribA (HPPC_04045); 3,4-dihydroxy 2-butanone 4-phosphate synthase / GTP cyclohydrolase II: HPPC_04055.
2. 2,5-Diamino-6-(5-phospho-D-ribosylamino)pyrimidin-4(3H)-one <=> 5-Amino-6-(5'-phosphoribosylamino)uracil. 2,5-Diamino-6-(5-phospho-D-ribosylamino)pyrimidin-4(3H)-one + H2O <=> 5-Amino-6-(5'-phosphoribosylamino)uracil + Ammonia (R03459, EC 3.5.4.26). Catalysed by diaminohydroxyphosphoribosylaminopyrimidine deaminase / 5-amino-6-(5-phosphoribosylamino)uracil reductase: HPPC_07385.
3. 5-Amino-6-(5'-phosphoribosylamino)uracil <=> 5-Amino-6-(5'-phospho-D-ribitylamino)uracil. 5-Amino-6-(5'-phospho-D-ribitylamino)uracil + NADP+ <=> 5-Amino-6-(5'-phosphoribosylamino)uracil + NADPH + H+ (R03458, EC 1.1.1.193). Catalysed by diaminohydroxyphosphoribosylaminopyrimidine deaminase / 5-amino-6-(5-phosphoribosylamino)uracil reductase: HPPC_07385.
4. 5-Amino-6-(5'-phospho-D-ribitylamino)uracil <=> 5-Amino-6-(1-D-ribitylamino)uracil. Reaction R07280. No gene is listed for this step.
5. New starting compound: D-Ribulose 5-phosphate <=> L-3,4-Dihydroxybutan-2-one 4-phosphate. D-Ribulose 5-phosphate <=> L-3,4-Dihydroxybutan-2-one 4-phosphate + Formate (R07281, EC 4.1.99.12). Catalysed by 3,4-dihydroxy 2-butanone 4-phosphate synthase / GTP cyclohydrolase II: HPPC_04055.
6. 5-Amino-6-(1-D-ribitylamino)uracil + L-3,4-Dihydroxybutan-2-one 4-phosphate <=> 6,7-Dimethyl-8-(D-ribityl)lumazine. 5-Amino-6-(1-D-ribitylamino)uracil + L-3,4-Dihydroxybutan-2-one 4-phosphate <=> 6,7-Dimethyl-8-(D-ribityl)lumazine + 2 H2O + Orthophosphate (R04457, EC 2.5.1.78). Catalysed by 6,7-dimethyl-8-ribityllumazine synthase: ribH (HPPC_00010).
7. 6,7-Dimethyl-8-(D-ribityl)lumazine <=> Riboflavin. 2 6,7-Dimethyl-8-(D-ribityl)lumazine <=> Riboflavin + 5-Amino-6-(1-D-ribitylamino)uracil (R00066, EC 2.5.1.9). Catalysed by riboflavin synthase: HPPC_08040.
8. Riboflavin <=> FMN. ATP + Riboflavin <=> ADP + FMN (R00549, EC 2.7.1.26). Catalysed by riboflavin kinase / FMN adenylyltransferase: HPPC_01825.
9. FMN <=> FAD. ATP + FMN <=> Diphosphate + FAD (R00161, EC 2.7.7.2). Catalysed by riboflavin kinase / FMN adenylyltransferase: HPPC_01825.

C5 isoprenoid biosynthesis, non-mevalonate pathway (module M00096, partly present)
1. D-Glyceraldehyde 3-phosphate + Pyruvate <=> 1-Deoxy-D-xylulose 5-phosphate. Pyruvate + D-Glyceraldehyde 3-phosphate <=> 1-Deoxy-D-xylulose 5-phosphate + CO2 (R05636, EC 2.2.1.7). Catalysed by 1-deoxy-D-xylulose-5-phosphate synthase: HPPC_01775.
2. 1-Deoxy-D-xylulose 5-phosphate <=> 2-C-Methyl-D-erythritol 4-phosphate. 2-C-Methyl-D-erythritol 4-phosphate + NADP+ <=> 1-Deoxy-D-xylulose 5-phosphate + NADPH + H+ (R05688, EC 1.1.1.267). Catalysed by 1-deoxy-D-xylulose-5-phosphate reductoisomerase: HPPC_01080.
3. 2-C-Methyl-D-erythritol 4-phosphate <=> 4-(Cytidine 5'-diphospho)-2-C-methyl-D-erythritol. 2-C-Methyl-D-erythritol 4-phosphate + CTP <=> 4-(Cytidine 5'-diphospho)-2-C-methyl-D-erythritol + Diphosphate (R05633, EC 2.7.7.60). Catalysed by 2-C-methyl-D-erythritol 4-phosphate cytidylyltransferase / 2-C-methyl-D-erythritol 2,4-cyclodiphosphate synthase: ispDF (HPPC_02155).
4. 4-(Cytidine 5'-diphospho)-2-C-methyl-D-erythritol <=> 2-Phospho-4-(cytidine 5'-diphospho)-2-C-methyl-D-erythritol. 4-(Cytidine 5'-diphospho)-2-C-methyl-D-erythritol + ATP <=> 2-Phospho-4-(cytidine 5'-diphospho)-2-C-methyl-D-erythritol + ADP (R05634, EC 2.7.1.148). Catalysed by 4-diphosphocytidyl-2-C-methyl-D-erythritol kinase: HPPC_07035.
5. 2-Phospho-4-(cytidine 5'-diphospho)-2-C-methyl-D-erythritol <=> 2-C-Methyl-D-erythritol 2,4-cyclodiphosphate. 2-Phospho-4-(cytidine 5'-diphospho)-2-C-methyl-D-erythritol <=> 2-C-Methyl-D-erythritol 2,4-cyclodiphosphate + CMP (R05637, EC 4.6.1.12). Catalysed by 2-C-methyl-D-erythritol 4-phosphate cytidylyltransferase / 2-C-methyl-D-erythritol 2,4-cyclodiphosphate synthase: ispDF.
6. 2-C-Methyl-D-erythritol 2,4-cyclodiphosphate <=> 1-Hydroxy-2-methyl-2-butenyl 4-diphosphate. 2-C-Methyl-D-erythritol 2,4-cyclodiphosphate + 2 Reduced ferredoxin <=> 1-Hydroxy-2-methyl-2-butenyl 4-diphosphate + H2O + 2 Oxidized ferredoxin (R08689, EC 1.17.7.1). Catalysed by (E)-4-hydroxy-3-methylbut-2-enyl-diphosphate synthase: ispG (HPPC_03155). Alternatively: 1-Hydroxy-2-methyl-2-butenyl 4-diphosphate + H2O + Oxidized flavodoxin <=> 2-C-Methyl-D-erythritol 2,4-cyclodiphosphate + Reduced flavodoxin (R10859, EC 1.17.7.3). Catalysed by (E)-4-hydroxy-3-methylbut-2-enyl-diphosphate synthase: ispG.
7. 1-Hydroxy-2-methyl-2-butenyl 4-diphosphate <=> Isopentenyl diphosphate. 1-Hydroxy-2-methyl-2-butenyl 4-diphosphate + 2 Reduced ferredoxin + 2 H+ <=> Isopentenyl diphosphate + 2 Oxidized ferredoxin + H2O (R05884, EC 1.17.7.4). Catalysed by 4-hydroxy-3-methylbut-2-en-1-yl diphosphate reductase: ispH (HPPC_05105).
8. Isopentenyl diphosphate <=> Dimethylallyl diphosphate. Reaction R01123. No gene is listed for this step.

Lysine biosynthesis, DAP aminotransferase pathway, aspartate => lysine (module M00527, partly present)
1. L-Aspartate <=> 4-Phospho-L-aspartate. Reaction R00480 (HPPC_06005), as in step 1 of module M00018.
2. 4-Phospho-L-aspartate <=> L-Aspartate 4-semialdehyde. Reaction R02291 (HPPC_05810), as in step 2 of module M00018.
3. L-Aspartate 4-semialdehyde <=> (2S,4S)-4-Hydroxy-2,3,4,5-tetrahydrodipicolinate. L-Aspartate 4-semialdehyde + Pyruvate <=> (2S,4S)-4-Hydroxy-2,3,4,5-tetrahydrodipicolinate + H2O (R10147, EC 4.3.3.7). Catalysed by 4-hydroxy-tetrahydrodipicolinate synthase: HPPC_02190.
4. (2S,4S)-4-Hydroxy-2,3,4,5-tetrahydrodipicolinate <=> 2,3,4,5-Tetrahydrodipicolinate. 2,3,4,5-Tetrahydrodipicolinate + NAD+ + H2O <=> (2S,4S)-4-Hydroxy-2,3,4,5-tetrahydrodipicolinate + NADH + H+ (R04198, EC 1.17.1.8). Catalysed by 4-hydroxy-tetrahydrodipicolinate reductase: HPPC_02500. Alternatively: 2,3,4,5-Tetrahydrodipicolinate + NADP+ + H2O <=> (2S,4S)-4-Hydroxy-2,3,4,5-tetrahydrodipicolinate + NADPH + H+ (R04199, EC 1.17.1.8). Catalysed by 4-hydroxy-tetrahydrodipicolinate reductase: HPPC_02500.
5. 2,3,4,5-Tetrahydrodipicolinate <=> LL-2,6-Diaminoheptanedioate. Reaction R07613. No gene is listed for this step.
6. LL-2,6-Diaminoheptanedioate <=> meso-2,6-Diaminoheptanedioate (R02735, EC 5.1.1.7). Catalysed by diaminopimelate epimerase: dapF (HPPC_02805).
7. meso-2,6-Diaminoheptanedioate <=> L-Lysine. meso-2,6-Diaminoheptanedioate <=> L-Lysine + CO2 (R00451, EC 4.1.1.20). Catalysed by diaminopimelate decarboxylase: HPPC_01470.

Valine/isoleucine biosynthesis, pyruvate => valine / 2-oxobutanoate => isoleucine (module M00019, partly present)
1. Pyruvate <=> (S)-2-Acetolactate. Reaction R00226. No gene is listed for this step.
2. (S)-2-Acetolactate <=> 3-Hydroxy-3-methyl-2-oxobutanoic acid (R05071, EC 1.1.1.86). Catalysed by ketol-acid reductoisomerase: HPPC_01675.
3. 3-Hydroxy-3-methyl-2-oxobutanoic acid <=> (R)-2,3-Dihydroxy-3-methylbutanoate. (R)-2,3-Dihydroxy-3-methylbutanoate + NADP+ <=> 3-Hydroxy-3-methyl-2-oxobutanoic acid + NADPH + H+ (R04440, EC 1.1.1.86). Catalysed by ketol-acid reductoisomerase: HPPC_01675.
Alternative to steps 2-3: (S)-2-Acetolactate => (R)-2,3-Dihydroxy-3-methylbutanoate. (R)-2,3-Dihydroxy-3-methylbutanoate + NADP+ <=> (S)-2-Acetolactate + NADPH + H+ (R04439, EC 1.1.1.86). Catalysed by ketol-acid reductoisomerase: HPPC_01675.
4. (R)-2,3-Dihydroxy-3-methylbutanoate <=> 3-Methyl-2-oxobutanoic acid. Reaction R04441. No gene is listed for this step.
5. 3-Methyl-2-oxobutanoic acid <=> L-Valine. L-Valine + 2-Oxoglutarate <=> 3-Methyl-2-oxobutanoic acid + L-Glutamate (R01214, EC 2.6.1.42). Catalysed by branched-chain amino acid aminotransferase: HPPC_07185.
6. New starting compound: 2-Oxobutanoate <=> (S)-2-Aceto-2-hydroxybutanoate. Reaction R08648. No gene is listed for this step.
7. (S)-2-Aceto-2-hydroxybutanoate <=> (R)-3-Hydroxy-3-methyl-2-oxopentanoate (R05069, EC 1.1.1.86). Catalysed by ketol-acid reductoisomerase: HPPC_01675.
8. (R)-3-Hydroxy-3-methyl-2-oxopentanoate <=> (R)-2,3-Dihydroxy-3-methylpentanoate. (R)-2,3-Dihydroxy-3-methylpentanoate + NADP+ <=> (R)-3-Hydroxy-3-methyl-2-oxopentanoate + NADPH + H+ (R05068, EC 1.1.1.86). Catalysed by ketol-acid reductoisomerase: HPPC_01675.
9. (R)-2,3-Dihydroxy-3-methylpentanoate <=> (S)-3-Methyl-2-oxopentanoic acid. Reaction R05070. No gene is listed for this step.
10. (S)-3-Methyl-2-oxopentanoic acid <=> L-Isoleucine. L-Isoleucine + 2-Oxoglutarate <=> (S)-3-Methyl-2-oxopentanoic acid + L-Glutamate (R02199, EC 2.6.1.42). Catalysed by branched-chain amino acid aminotransferase: HPPC_07185.

Pantothenate biosynthesis, valine/L-aspartate => pantothenate (module M00119, partly present)
1. L-Valine <=> 3-Methyl-2-oxobutanoic acid. Reaction R01214 (HPPC_07185), as in step 5 of module M00019.
2. 3-Methyl-2-oxobutanoic acid <=> 2-Dehydropantoate. 5,10-Methylenetetrahydrofolate + 3-Methyl-2-oxobutanoic acid + H2O <=> Tetrahydrofolate + 2-Dehydropantoate (R01226, EC 2.1.2.11). Catalysed by 3-methyl-2-oxobutanoate hydroxymethyltransferase: panB (HPPC_01960).
3. 2-Dehydropantoate <=> (R)-Pantoate. Reaction R02472. No gene is listed for this step.
4. New starting compound: L-Aspartate <=> beta-Alanine. L-Aspartate <=> beta-Alanine + CO2 (R00489, EC 4.1.1.11). Catalysed by aspartate 1-decarboxylase: HPPC_00160.
5. (R)-Pantoate + beta-Alanine <=> Pantothenate. ATP + (R)-Pantoate + beta-Alanine <=> AMP + Diphosphate + Pantothenate (R02473, EC 6.3.2.1). Catalysed by pantoate--beta-alanine ligase: panC (HPPC_00030).

C10-C20 isoprenoid biosynthesis, bacteria (module M00364, partly present)
1. Dimethylallyl diphosphate + Isopentenyl diphosphate <=> Geranyl diphosphate. Dimethylallyl diphosphate + Isopentenyl diphosphate <=> Diphosphate + Geranyl diphosphate (R01658, EC 2.5.1.1). Catalysed by farnesyl diphosphate synthase: HPPC_04680.
2. Geranyl diphosphate + Isopentenyl diphosphate <=> trans,trans-Farnesyl diphosphate. Geranyl diphosphate + Isopentenyl diphosphate <=> Diphosphate + trans,trans-Farnesyl diphosphate (R02003, EC 2.5.1.10). Catalysed by farnesyl diphosphate synthase: HPPC_04680.
3. trans,trans-Farnesyl diphosphate + Isopentenyl diphosphate <=> Geranylgeranyl diphosphate. Reaction R02061. No gene is listed for this step.

Further reactions
Acetyl-CoA <=> Acetoacetyl-CoA. 2 Acetyl-CoA <=> CoA + Acetoacetyl-CoA (R00238, EC 2.3.1.9). Catalysed by acetyl-CoA C-acetyltransferase: HPPC_03330.
trans-Anhydromevalonate 5-phosphate <=> Isopentenyl phosphate. trans-Anhydromevalonate 5-phosphate <=> Isopentenyl phosphate + CO2 (R12895, EC 4.1.1.126). Catalysed by flavin prenyltransferase: HPPC_07235.
Glycolate + Oxygen <=> Glyoxylate + Hydrogen peroxide (R00475, EC 1.1.3.15). Catalysed by glycolate dehydrogenase FAD-linked subunit: HPPC_02495.
Hydrogen peroxide <=> Oxygen. 2 Hydrogen peroxide <=> Oxygen + 2 H2O (R00009, EC 1.11.1.6). Catalysed by catalase: HPPC_02355, HPPC_04420.
Glycine <=> L-Serine. 5,10-Methylenetetrahydrofolate + Glycine + H2O <=> Tetrahydrofolate + L-Serine (R00945, EC 2.1.2.1). Catalysed by glycine hydroxymethyltransferase: HPPC_00925.
Demethylmenaquinol <=> Menaquinol. Demethylmenaquinol + S-Adenosyl-L-methionine <=> Menaquinol + S-Adenosyl-L-homocysteine (R09736, EC 2.1.1.163). Catalysed by demethylmenaquinone methyltransferase / 2-methoxy-6-polyprenyl-1,4-benzoquinol methylase: ubiE (HPPC_07275).
4-Hydroxybenzoate + all-trans-Polyprenyl diphosphate <=> 4-Hydroxy-3-polyprenylbenzoate. all-trans-Polyprenyl diphosphate + 4-Hydroxybenzoate <=> 4-Hydroxy-3-polyprenylbenzoate + Diphosphate (R05000, EC 2.5.1.39). Catalysed by 4-hydroxybenzoate polyprenyltransferase: ubiA (HPPC_06690).
4-Hydroxy-3-polyprenylbenzoate <=> 2-Polyprenylphenol. 2-Polyprenylphenol + CO2 <=> 4-Hydroxy-3-polyprenylbenzoate (R04985, EC 4.1.1.98). Catalysed by 4-hydroxy-3-polyprenylbenzoate decarboxylase: HPPC_05125; flavin prenyltransferase: HPPC_07235.
2-Methoxy-6-all-trans-polyprenyl-1,4-benzoquinol <=> 5-Methoxy-2-methyl-3-(all-trans-polyprenyl)benzene-1,4-diol. S-Adenosyl-L-methionine + 2-Methoxy-6-all-trans-polyprenyl-1,4-benzoquinol <=> S-Adenosyl-L-homocysteine + 5-Methoxy-2-methyl-3-(all-trans-polyprenyl)benzene-1,4-diol (R09737, EC 2.1.1.201). Catalysed by demethylmenaquinone methyltransferase / 2-methoxy-6-polyprenyl-1,4-benzoquinol methylase: ubiE.
D-Mannose 6-phosphate <=> D-Mannose 1-phosphate (R01818, EC 5.4.2.8). Catalysed by phosphomannomutase / phosphoglucomutase: HPPC_06270.
D-Mannose 1-phosphate <=> GDP-mannose. GTP + D-Mannose 1-phosphate <=> Diphosphate + GDP-mannose (R00885, EC 2.7.7.13). Catalysed by mannose-1-phosphate guanylyltransferase: HPPC_00200.
Anthraniloyl-CoA <=> 2-Methylquinolin-4-ol. Anthraniloyl-CoA + 2 Malonyl-CoA <=> 2-Methylquinolin-4-ol + 3 CO2 + 3 CoA (R12049, EC 2.3.1.-). Catalysed by acyl carrier protein: acpP (HPPC_02775).
Indoleglycerol phosphate <=> Indole. Indoleglycerol phosphate <=> Indole + D-Glyceraldehyde 3-phosphate (R02340, EC 4.2.1.20). Catalysed by tryptophan synthase alpha chain: trpA; tryptophan synthase beta chain: HPPC_06285.
L-Methionine <=> S-Adenosyl-L-methionine. Orthophosphate + Diphosphate + S-Adenosyl-L-methionine <=> ATP + L-Methionine + H2O (R00177, EC 2.5.1.6). Catalysed by S-adenosylmethionine synthetase: HPPC_00985.
Acetyl-CoA + Oxaloacetate <=> Citrate. Citrate + CoA <=> Acetyl-CoA + H2O + Oxaloacetate (R00351, EC 2.3.3.1). Catalysed by citrate synthase: gltA (HPPC_00120).
Citrate <=> cis-Aconitate. Citrate <=> cis-Aconitate + H2O (R01325, EC 4.2.1.3). Catalysed by aconitate hydratase 2 / 2-methylisocitrate dehydratase: HPPC_03940.
cis-Aconitate <=> Isocitrate. Isocitrate <=> cis-Aconitate + H2O (R01900, EC 4.2.1.3). Catalysed by aconitate hydratase 2 / 2-methylisocitrate dehydratase: HPPC_03940.
Ammonia <=> L-Glutamine. ATP + L-Glutamate + Ammonia <=> ADP + Orthophosphate + L-Glutamine (R00253, EC 6.3.1.2). Catalysed by glutamine synthetase: HPPC_02515.
L-Glutamine <=> Carbamoyl phosphate. 2 ATP + L-Glutamine + HCO3- + H2O <=> 2 ADP + Orthophosphate + L-Glutamate + Carbamoyl phosphate (R00575, EC 6.3.5.5). Catalysed by carbamoyl-phosphate synthase large subunit: carB (HPPC_04630); carbamoyl-phosphate synthase small subunit: HPPC_06050.
Chorismate <=> Prephenate (R01715, EC 5.4.99.5). Catalysed by chorismate mutase: HPPC_01475.
Phenylpyruvate <=> L-Phenylalanine. L-Phenylalanine + 2-Oxoglutarate <=> Phenylpyruvate + L-Glutamate (R00694, EC 2.6.1.1). Catalysed by aspartate aminotransferase: HPPC_03440.
trans,trans-Farnesyl diphosphate <=> di-trans,poly-cis-Undecaprenyl diphosphate. trans,trans-Farnesyl diphosphate + 8 Isopentenyl diphosphate <=> di-trans,poly-cis-Undecaprenyl diphosphate + 8 Diphosphate (R06447, EC 2.5.1.31). Catalysed by undecaprenyl diphosphate synthase: HPPC_05965.
